Methane metabolism - Mycobacterium leprae Br4923
KEGG pathway mlb00680
Organism: Mycobacterium leprae Br4923 (Prokaryotes > Bacteria > Actinomycetota > Mycobacterium)
Derived from the reference map by orthology, which does not show that the pathway is active here.
Only part of this genome's gene assignments is listed here.
Class: Metabolism > Energy metabolism

## Serine biosynthesis, glycerate-3P => serine (module M00020, complete in this genome)
1. 3-Phospho-D-glycerate => 3-Phosphonooxypyruvate. 3-Phospho-D-glycerate + NAD+ <=> 3-Phosphonooxypyruvate + NADH + H+ (R01513, EC 1.1.1.95). Catalysed by D-3-phosphoglycerate dehydrogenase / 2-oxoglutarate reductase: serA (MLBr01692).
2. 3-Phosphonooxypyruvate => O-Phospho-L-serine. O-Phospho-L-serine + 2-Oxoglutarate <=> 3-Phosphonooxypyruvate + L-Glutamate (R04173, EC 2.6.1.52). Catalysed by phosphoserine aminotransferase: serC (MLBr02136).
3. O-Phospho-L-serine => L-Serine. O-Phospho-L-serine + H2O <=> L-Serine + Orthophosphate (R00582, EC 3.1.3.3). Catalysed by phosphoserine phosphatase: MLBr01727.

## F420 biosynthesis, archaea (module M00378, partly present)
1. 5-Amino-6-(1-D-ribitylamino)uracil => 5-Amino-5-(4-hydroxybenzyl)-6-(D-ribitylimino)-5,6-dihydrouracil. 5-Amino-6-(1-D-ribitylamino)uracil + L-Tyrosine + S-Adenosyl-L-methionine <=> 5-Amino-5-(4-hydroxybenzyl)-6-(D-ribitylimino)-5,6-dihydrouracil + Iminoglycine + L-Methionine + 5'-Deoxyadenosine (R12161, EC 2.5.1.147). Catalysed by FO synthase: MLBr01492.
2. 5-Amino-5-(4-hydroxybenzyl)-6-(D-ribitylimino)-5,6-dihydrouracil => 7,8-Didemethyl-8-hydroxy-5-deazariboflavin. 5-Amino-5-(4-hydroxybenzyl)-6-(D-ribitylimino)-5,6-dihydrouracil + S-Adenosyl-L-methionine <=> 7,8-Didemethyl-8-hydroxy-5-deazariboflavin + Ammonia + L-Methionine + 5'-Deoxyadenosine (R12162, EC 4.3.1.32). Catalysed by FO synthase: MLBr01492.
3. New starting compound: (2S)-2-Phospholactate => (2S)-Lactyl-2-diphospho-5'-guanosine. (2S)-2-Phospholactate + GTP <=> (2S)-Lactyl-2-diphospho-5'-guanosine + Diphosphate (R09397, EC 2.7.7.68). Catalysed by 2-phospho-L-lactate/phosphoenolpyruvate guanylyltransferase: MLBr01680.
4. (2S)-Lactyl-2-diphospho-5'-guanosine + 7,8-Didemethyl-8-hydroxy-5-deazariboflavin => Coenzyme F420-0. 7,8-Didemethyl-8-hydroxy-5-deazariboflavin + (2S)-Lactyl-2-diphospho-5'-guanosine <=> Coenzyme F420-0 + GMP (R09398, EC 2.7.8.28). Catalysed by LPPG:FO 2-phospho-L-lactate transferase: MLBr00759.
5. Coenzyme F420-0 => Coenzyme F420-1. Coenzyme F420-0 + GTP + L-Glutamate <=> Coenzyme F420-1 + GDP + Orthophosphate (R09399, EC 6.3.2.31). Catalysed by dehydro coenzyme F420 reductase / coenzyme F420-0:L-glutamate ligase / coenzyme F420-1:gamma-L-glutamate ligase: MLBr00758.
6. Coenzyme F420-1 => Coenzyme F420. Coenzyme F420-1 + GTP + L-Glutamate <=> Coenzyme F420 + GDP + Orthophosphate (R09400, EC 6.3.2.34). Catalysed by dehydro coenzyme F420 reductase / coenzyme F420-0:L-glutamate ligase / coenzyme F420-1:gamma-L-glutamate ligase: MLBr00758.

## Formaldehyde assimilation, ribulose monophosphate pathway (module M00345, partly present)
1. D-Ribulose 5-phosphate + Formaldehyde => D-arabino-Hex-3-ulose 6-phosphate. Reaction R05338.
2. D-arabino-Hex-3-ulose 6-phosphate => D-Fructose 6-phosphate. Reaction R05339.
3. D-Fructose 6-phosphate => D-Fructose 1,6-bisphosphate. ATP + D-Fructose 6-phosphate <=> ADP + D-Fructose 1,6-bisphosphate (R00756, EC 2.7.1.11). Catalysed by ATP-dependent phosphofructokinase / diphosphate-dependent phosphofructokinase: pfkA (MLBr01701).
4. D-Fructose 1,6-bisphosphate <=> D-Glyceraldehyde 3-phosphate. D-Fructose 1,6-bisphosphate <=> Glycerone phosphate + D-Glyceraldehyde 3-phosphate (R01068, EC 4.1.2.13). Catalysed by fructose-bisphosphate aldolase, class II: fba (MLBr00286).

## Further reactions
Glycine => L-Serine. 5,10-Methylenetetrahydrofolate + Glycine + H2O <=> Tetrahydrofolate + L-Serine (R00945, EC 2.1.2.1). Catalysed by glycine hydroxymethyltransferase: glyA (MLBr01953).
2-Phospho-D-glycerate <=> Phosphoenolpyruvate. 2-Phospho-D-glycerate <=> Phosphoenolpyruvate + H2O (R00658, EC 4.2.1.11). Catalysed by enolase 1/2/3: eno (MLBr00255).
Phosphoenolpyruvate => Oxaloacetate. Orthophosphate + Oxaloacetate <=> H2O + Phosphoenolpyruvate + CO2 (R00345, EC 4.1.1.31). Catalysed by phosphoenolpyruvate carboxylase: ppc (MLBr00578).
Oxaloacetate => (S)-Malate. (S)-Malate + NAD+ <=> Oxaloacetate + NADH + H+ (R00342, EC 1.1.1.37). Catalysed by malate dehydrogenase: mdh (MLBr01091).
(2R)-3-Sulfolactate => 3-Sulfopyruvate. (2R)-3-Sulfolactate + NAD+ <=> 3-Sulfopyruvate + NADH + H+ (R07136, EC 1.1.1.37). Catalysed by malate dehydrogenase: mdh.
D-Fructose 1,6-bisphosphate => D-Fructose 6-phosphate. D-Fructose 1,6-bisphosphate + H2O <=> D-Fructose 6-phosphate + Orthophosphate (R00762, EC 3.1.3.11). Catalysed by fructose-1,6-bisphosphatase II: MLBr01946.
L-Serine => 5,10-Methylenetetrahydromethanopterin. L-Serine + 5,6,7,8-Tetrahydromethanopterin <=> 5,10-Methylenetetrahydromethanopterin + Glycine + H2O (R09099, EC 2.1.2.1). Catalysed by glycine hydroxymethyltransferase: glyA.
2-Phospho-D-glycerate <=> 3-Phospho-D-glycerate (R01518, EC 5.4.2.11). Catalysed by 2,3-bisphosphoglycerate-dependent phosphoglycerate mutase: gpm (MLBr02441).
Phosphoenolpyruvate => Enolpyruvoyl-2-diphospho-5'-guanosine. Phosphoenolpyruvate + GTP <=> Enolpyruvoyl-2-diphospho-5'-guanosine + Diphosphate (R12646, EC 2.7.7.105). Catalysed by 2-phospho-L-lactate/phosphoenolpyruvate guanylyltransferase: MLBr01680.
Enolpyruvoyl-2-diphospho-5'-guanosine + 7,8-Didemethyl-8-hydroxy-5-deazariboflavin => Dehydro coenzyme F420-0. Enolpyruvoyl-2-diphospho-5'-guanosine + 7,8-Didemethyl-8-hydroxy-5-deazariboflavin <=> GMP + Dehydro coenzyme F420-0 (R12648, EC 2.7.8.28). Catalysed by LPPG:FO 2-phospho-L-lactate transferase: MLBr00759.
Dehydro coenzyme F420-0 => Coenzyme F420-0. Coenzyme F420-0 + FMN <=> Dehydro coenzyme F420-0 + Reduced FMN (R12720, EC 1.3.8.17). Catalysed by dehydro coenzyme F420 reductase / coenzyme F420-0:L-glutamate ligase / coenzyme F420-1:gamma-L-glutamate ligase: MLBr00758.

## Modules complete in this genome
Serine biosynthesis, glycerate-3P => serine (M00020)
